One subsystem of bg11-EX_photon_e:159.35-EX_no3_e:0.08-no_N_7d_28Context_Model (extrevaro/e-merlin), a genome-scale metabolic model of an organism or community that the file does not name: 68 reactions and 71 genes.
The model file names no subsystems; reactions are grouped by the subsystem or pathway that their identifiers have in BiGG, VMH, KEGG or MetaCyc, so a group may be only a fragment of its pathway.

1. Aspartate 1-decarboxylase, EC 4.1.1.11, 4.1.1.15
   H+ + L-Aspartate -> CO2 + Beta-Alanine  (cytosol)
   Genes: SGL_RS04385 or SGL_RS14880

2. Pantothenate synthase, EC 6.3.2.1
   ATP C10H12N5O13P3 + Beta-Alanine + (R)-Pantoate -> H+ + Diphosphate + AMP C10H12N5O7P + (R)-Pantothenate  (cytosol)
   Genes: SGL_RS10105

3. Pantothenate kinase, EC 2.7.1.33
   ATP C10H12N5O13P3 + (R)-Pantothenate -> ADP C10H12N5O10P2 + H+ + D-4'-Phosphopantothenate  (cytosol)
   Genes: SGL_RS09870

4. L-aspartate oxidase, EC 1.4.3.16
   L-Aspartate + O2 -> H+ + Hydrogen peroxide + Iminoaspartate  (cytosol)
   Genes: SGL_RS17230

5. Quinolinate synthase, EC 2.5.1.72
   Iminoaspartate + Dihydroxyacetone phosphate -> 2 H2O + Phosphate + Quinolinate  (cytosol)
   Genes: SGL_RS17340

6. Nicotinate-nucleotide diphosphorylase (carboxylating), EC 2.4.2.19
   2 H+ + 5-Phospho-alpha-D-ribose 1-diphosphate + Quinolinate -> CO2 + Diphosphate + Nicotinate D-ribonucleotide  (cytosol)
   Genes: SGL_RS11305

7. Adenosyl cobinamide phosphate guanyltransferase, EC 2.7.7.62
   H+ + Adenosyl cobinamide phosphate + GTP C10H12N5O14P3 -> Adenosine-GDP-cobinamide + Diphosphate  (cytosol)
   Genes: SGL_RS13535

8. Adenosylcobalamin 5'-phosphate synthase, EC 2.7.8.26
   Adenosine-GDP-cobinamide + N1-(alpha-D-ribosyl)-5,6-dimethylbenzimidazole -> GMP C10H12N5O8P + H+ + Adenosylcobalamin  (cytosol)
   Genes: SGL_RS14280

9. Dethiobiotin synthase, EC 6.3.3.3
   ATP C10H12N5O13P3 + CO2 + 7,8-Diaminononanoate <-> ADP C10H12N5O10P2 + 3 H+ + Phosphate + Dethiobiotin  (cytosol)
   Genes: SGL_RS15560

10. Biotin synthase, EC 2.8.1.6
   S-Adenosyl-L-methionine + Dethiobiotin + Sulfur -> H+ + Biotin + 5'-Deoxyadenosine + L-Methionine  (cytosol)
   Genes: SGL_RS07055

11. Adenosylcobyric acid synthase (glutamine-hydrolysing), EC 6.3.5.10
   4 H2O + 4 ATP C10H12N5O13P3 + Adenosyl cobyrinate diamide + 4 L-Glutamine -> 4 ADP C10H12N5O10P2 + 4 H+ + 4 Phosphate + 4 L-Glutamate + Adenosyl-cobyric acid  (cytosol)
   Genes: SGL_RS15620

12. Gamma-glutamylcysteine synthetase, EC 6.3.2.2
   ATP C10H12N5O13P3 + L-Glutamate + L-Cysteine -> ADP C10H12N5O10P2 + H+ + Phosphate + Gamma-L-Glutamyl-L-cysteine  (cytosol)
   Genes: SGL_RS12490

13. Glutathione synthetase, EC 6.3.2.3
   ATP C10H12N5O13P3 + Glycine + Gamma-L-Glutamyl-L-cysteine -> ADP C10H12N5O10P2 + H+ + Phosphate + Reduced glutathione  (cytosol)
   Genes: SGL_RS06800

14. Glutamyl-tRNA synthetase, EC 6.1.1, 6.1.1.17, 6.1.1.24
   ATP C10H12N5O13P3 + L-Glutamate + TRNA (Glu) -> Diphosphate + AMP C10H12N5O7P + L-Glutamyl-tRNA(Glu)  (cytosol)
   Genes: SGL_RS14665

15. Glutamyl-tRNA reductase, EC 1.2.1.70
   H+ + NADPH + L-Glutamyl-tRNA(Glu) -> NADP+ + TRNA (Glu) + L-Glutamate 1-semialdehyde  (cytosol)
   Genes: SGL_RS07880

16. Glutamate-1-semialdehyde aminotransferase, EC 5.4.3.8
   L-Glutamate 1-semialdehyde -> 5-Amino-4-oxopentanoate  (cytosol)
   Genes: SGL_RS13390

17. Porphobilinogen synthase, EC 4.2.1.24
   2 5-Amino-4-oxopentanoate -> 2 H2O + H+ + Porphobilinogen  (cytosol)
   Genes: SGL_RS09590

18. Hydroxymethylbilane synthase, EC 2.5.1.61, 4.3.1.8
   H2O + 4 Porphobilinogen -> 4 Ammonium + Hydroxymethylbilane  (cytosol)
   Genes: SGL_RS07710

19. Uroporphyrinogen-III synthase, EC 4.2.1.75
   Hydroxymethylbilane -> H2O + Uroporphyrinogen III  (cytosol)
   Genes: SGL_RS12770

20. Uroporphyrinogen methyltransferase, EC 2.1.1.107
   2 S-Adenosyl-L-methionine + Uroporphyrinogen III -> H+ + 2 S-Adenosyl-L-homocysteine + Dihydrosirohydrochlorin  (cytosol)
   Genes: SGL_RS14480

21. Uroporphyrinogen decarboxylase (uroporphyrinogen III), EC 4.1.1.37
   4 H+ + Uroporphyrinogen III -> 4 CO2 + Coproporphyrinogen III  (cytosol)
   Genes: SGL_RS16675

22. Coproporphyrinogen oxidase (O2 required), EC 1.3.3.3
   2 H+ + O2 + Coproporphyrinogen III -> 2 H2O + 2 CO2 + Protoporphyrinogen IX  (cytosol)
   Genes: SGL_RS03345

23. Protoporphyrinogen oxidase (aerobic), EC 1.3.3.4
   1.5 O2 + Protoporphyrinogen IX -> 3 H2O + Protoporphyrin  (cytosol)
   Genes: SGL_RS03055 or SGL_RS09640

24. Ferrochelatase, EC 4.99.1.1
   Fe2+ + Protoporphyrin -> 2 H+ + Protoheme C34H30FeN4O4  (cytosol)
   Genes: SGL_RS15155

25. Heme O synthase, EC 2.5.1.-
   H2O + Protoheme C34H30FeN4O4 + Farnesyl diphosphate -> Diphosphate + Heme O C49H56FeN4O5  (cytosol)
   Genes: SGL_RS10195

26. Heme A synthase, EC 1.3
   H2O + Heme O C49H56FeN4O5 -> 4 H+ + Heme A C49H55FeN4O6  (cytosol)
   Genes: SGL_RS10200

27. Oxygen Independent coproporphyrinogen-III oxidase, EC 1.3.98.3, 1.3.99.22
   2 S-Adenosyl-L-methionine + Coproporphyrinogen III -> 2 CO2 + 2 5'-Deoxyadenosine + 2 L-Methionine + Protoporphyrinogen IX  (cytosol)
   Genes: SGL_RS05455 or SGL_RS10380

28. Dihydrofolate synthase, EC 6.3.2.12, 6.3.2.17
   ATP C10H12N5O13P3 + L-Glutamate + Dihydropteroate -> ADP C10H12N5O10P2 + H+ + Phosphate + 7,8-Dihydrofolate  (cytosol)
   Genes: SGL_RS08710

29. Dihydrofolate reductase, EC 1.5.1.3
   H+ + NADPH + 7,8-Dihydrofolate <-> NADP+ + 5,6,7,8-Tetrahydrofolate  (cytosol)
   Genes: SGL_RS05470

30. GTP cyclohydrolase I, EC 3.5.4.16
   H2O + GTP C10H12N5O14P3 -> H+ + Formate + 2-Amino-4-hydroxy-6-(erythro-1,2,3-trihydroxypropyl)dihydropteridine triphosphate  (cytosol)
   Genes: SGL_RS14545

31. Dihydroneopterin triphosphate pyrophosphatase, EC 3.6.1.67
   H2O + 2-Amino-4-hydroxy-6-(erythro-1,2,3-trihydroxypropyl)dihydropteridine triphosphate -> H+ + Diphosphate + Dihydroneopterin monophosphate  (cytosol)
   Genes: SGL_RS05605 or SGL_RS14875 or SGL_RS16030

32. Dihydroneopterin monophosphate dephosphorylase, EC 3.6.1, 3.6.1.-
   H2O + Dihydroneopterin monophosphate -> Phosphate + Dihydroneopterin  (cytosol)
   Genes: SGL_RS05605 or SGL_RS14875 or SGL_RS16030

33. 3,4-Dihydroxy-2-butanone-4-phosphate synthase, EC 4.1.99.12
   D-Ribulose 5-phosphate -> H+ + 3,4-dihydroxy-2-butanone 4-phosphate + Formate  (cytosol)
   Genes: SGL_RS10240

34. Riboflavin synthase, EC 2.5.1.78, 2.5.1.9
   3,4-dihydroxy-2-butanone 4-phosphate + 4-(1-D-Ribitylamino)-5-aminouracil -> 2 H2O + Phosphate + 6,7-Dimethyl-8-(1-D-ribityl)lumazine  (cytosol)
   Genes: SGL_RS06985

35. Riboflavin synthase, EC 2.5.1.9
   2 6,7-Dimethyl-8-(1-D-ribityl)lumazine -> Riboflavin C17H20N4O6 + 4-(1-D-Ribitylamino)-5-aminouracil  (cytosol)
   Genes: SGL_RS12575

36. Riboflavin kinase, EC 2.7.1.26
   ATP C10H12N5O13P3 + Riboflavin C17H20N4O6 -> ADP C10H12N5O10P2 + H+ + FMN C17H19N4O9P  (cytosol)
   Genes: SGL_RS07670

37. FMN adenylyltransferase, EC 2.7.7.2
   ATP C10H12N5O13P3 + H+ + FMN C17H19N4O9P -> Diphosphate + FAD  (cytosol)
   Genes: SGL_RS07670

38. Isochorismate synthase, EC 5.4.4.2
   Chorismate <-> Isochorismate  (cytosol)
   Genes: SGL_RS09915 or SGL_RS14335

39. 2-succinyl-6-hydroxy-2,4-cyclohexadiene 1-carboxylate synthase
   Isochorismate + Succinate semialdehyde-thiamin diphosphate anion -> Pyruvate + Thiamine diphosphate + 2-Succinyl-6-hydroxy-2,4-cyclohexadiene-1-carboxylate  (cytosol)
   Genes: SGL_RS14335

40. O-succinylbenzoate-CoA synthase, EC 4.2.1.113
   2-Succinyl-6-hydroxy-2,4-cyclohexadiene-1-carboxylate -> H2O + O-Succinylbenzoate  (cytosol)
   Genes: SGL_RS13720

41. O-succinylbenzoate-CoA ligase, EC 6.2.1.26
   ATP C10H12N5O13P3 + CoA + O-Succinylbenzoate -> Diphosphate + AMP C10H12N5O7P + O-Succinylbenzoyl-CoA  (cytosol)
   Genes: SGL_RS14105

42. Naphthoate synthase, EC 4.1.3.36
   O-Succinylbenzoyl-CoA -> CoA + 1,4-Dihydroxy-2-naphthoate  (cytosol)
   Genes: SGL_RS06810

43. 1-deoxy-D-xylulose 5-phosphate synthase, EC 2.2.1.7
   H+ + Pyruvate + Glyceraldehyde 3-phosphate -> CO2 + 1-deoxy-D-xylulose 5-phosphate  (cytosol)
   Genes: SGL_RS04515

44. 1-deoxy-D-xylulose reductoisomerase, EC 1.1.1.267
   H+ + NADPH + 1-deoxy-D-xylulose 5-phosphate -> NADP+ + 2-C-methyl-D-erythritol 4-phosphate  (cytosol)
   Genes: SGL_RS13380

45. 2-C-methyl-D-erythritol 4-phosphate cytidylyltransferase, EC 2.7.7.60
   H+ + CTP C9H12N3O14P3 + 2-C-methyl-D-erythritol 4-phosphate -> Diphosphate + 4-(cytidine 5'-diphospho)-2-C-methyl-D-erythritol  (cytosol)
   Genes: SGL_RS11415

46. 4-(cytidine 5'-diphospho)-2-C-methyl-D-erythritol kinase, EC 2.7.1.148
   ATP C10H12N5O13P3 + 4-(cytidine 5'-diphospho)-2-C-methyl-D-erythritol -> ADP C10H12N5O10P2 + H+ + 2-phospho-4-(cytidine 5'-diphospho)-2-C-methyl-D-erythritol  (cytosol)
   Genes: SGL_RS02315

47. 2-C-methyl-D-erythritol 2,4-cyclodiphosphate synthase, EC 4.6.1.12
   2-phospho-4-(cytidine 5'-diphospho)-2-C-methyl-D-erythritol -> CMP C9H12N3O8P + 2-C-methyl-D-erythritol 2,4-cyclodiphosphate  (cytosol)
   Genes: SGL_RS06450

48. Thiazole phosphate synthesis
   ATP C10H12N5O13P3 + L-Cysteine + 1-deoxy-D-xylulose 5-phosphate + L-Tyrosine -> H2O + H+ + CO2 + Diphosphate + AMP C10H12N5O7P + L-Alanine + 4-Hydroxy-benzyl alcohol + 4-Methyl-5-(2-phosphoethyl)-thiazole  (cytosol)
   Genes: SGL_RS13810 and SGL_RS14260

49. Thiamine-phosphate diphosphorylase, EC 2.5.1.3
   H+ + 4-Methyl-5-(2-phosphoethyl)-thiazole + 2-Methyl-4-amino-5-hydroxymethylpyrimidine diphosphate -> Diphosphate + Thiamin monophosphate  (cytosol)
   Genes: SGL_RS03970

50. 8-amino-7-oxononanoate synthase, EC 2.3.1.47
   H+ + L-Alanine + Pimeloyl-CoA <-> CO2 + CoA + 8-Amino-7-oxononanoate  (cytosol)
   Genes: SGL_RS14860

51. 2-oxoglutarate decarboxylase, EC 4.1.1.71
   H+ + 2-Oxoglutarate + Thiamine diphosphate -> CO2 + Succinate semialdehyde-thiamin diphosphate anion  (cytosol)
   Genes: SGL_RS14335

52. NAD kinase, EC 2.7.1.23
   ATP C10H12N5O13P3 + NAD+ -> ADP C10H12N5O10P2 + H+ + NADP+  (cytosol)
   Genes: SGL_RS09345 or SGL_RS12025

53. 3-methyl-2-oxobutanoate hydroxymethyltransferase, EC 2.1.2.11
   H2O + 3-Methyl-2-oxobutanoate + 5,10-Methylenetetrahydrofolate -> 5,6,7,8-Tetrahydrofolate + 2-Dehydropantoate  (cytosol)
   Genes: SGL_RS16615

54. 2-dehydropantoate 2-reductase, EC 1.1.1.169
   H+ + NADPH + 2-Dehydropantoate -> NADP+ + (R)-Pantoate  (cytosol)
   Genes: SGL_RS17215

55. Octaprenyl-hydroxybenzoate decarboxylase, EC 4.1.1.98
   H+ + 3-Octaprenyl-4-hydroxybenzoate -> CO2 + 2-Octaprenylphenol  (cytosol)
   Genes: SGL_RS02795 or SGL_RS03420

56. Pyridoxine 5'-phosphate oxidase, EC 1.4.3.5
   O2 + Pyridoxine 5'-phosphate <-> Hydrogen peroxide + Pyridoxal 5'-phosphate  (cytosol)
   Genes: SGL_RS10830

57. L threonine kinase, EC 2.7.1.177
   ATP C10H12N5O13P3 + L-Threonine -> ADP C10H12N5O10P2 + H+ + L-Threonine O-3-phosphate  (cytosol)
   Genes: SGL_RS16190

58. L threonine phosphate decarboxylase, EC 4.1.1.81
   H+ + L-Threonine O-3-phosphate -> CO2 + D-1-Aminopropan-2-ol O-phosphate  (cytosol)
   Genes: SGL_RS06405

59. Pyridoxamine 5'-phosphate oxidase, EC 1.4.3.5
   H2O + O2 + Pyridoxamine 5'-phosphate -> Ammonium + Hydrogen peroxide + Pyridoxal 5'-phosphate  (cytosol)
   Genes: SGL_RS10830

60. 4-amino-4-deoxychorismate synthase, EC 2.6.1.85
   L-Glutamine + Chorismate -> L-Glutamate + 4-amino-4-deoxychorismate  (cytosol)
   Genes: SGL_RS10370

61. 4-aminobenzoate synthase, EC 4.1.3.38
   4-amino-4-deoxychorismate -> H+ + Pyruvate + 4-Aminobenzoate  (cytosol)
   Genes: SGL_RS07250

62. Phosphopantothenoylcysteine decarboxylase, EC 4.1.1.36
   H+ + N-((R)-4-Phosphopantothenoyl)-L-cysteine -> CO2 + Pantetheine 4'-phosphate  (cytosol)
   Genes: SGL_RS08945

63. Pantetheine-phosphate adenylyltransferase, EC 2.7.7.3
   ATP C10H12N5O13P3 + H+ + Pantetheine 4'-phosphate <-> Diphosphate + Dephospho-CoA  (cytosol)
   Genes: SGL_RS15225

64. Dephospho-CoA kinase, EC 2.7.1.24
   ATP C10H12N5O13P3 + Dephospho-CoA -> ADP C10H12N5O10P2 + H+ + CoA  (cytosol)
   Genes: SGL_RS16940

65. Dimethylallyltranstransferase, EC 2.5.1.1
   Dimethylallyl diphosphate + Isopentenyl diphosphate -> Diphosphate + Geranyl diphosphate  (cytosol)
   Genes: SGL_RS02445

66. Geranyltranstransferase, EC 2.5.1.10
   Geranyl diphosphate + Isopentenyl diphosphate -> Diphosphate + Farnesyl diphosphate  (cytosol)
   Genes: SGL_RS02445

67. 5-amino-6-(5-phosphoribosylamino)uracil reductase, EC 1.1.1.193
   H+ + NADPH + 5-Amino-6-(5'-phosphoribosylamino)uracil -> NADP+ + 5-Amino-6-(5'-phosphoribitylamino)uracil  (cytosol)
   Genes: SGL_RS13965

68. Pyrimidine phosphatase, EC 3.1.3.-, 3.1.3.104
   H2O + 5-Amino-6-(5'-phosphoribitylamino)uracil -> Phosphate + 4-(1-D-Ribitylamino)-5-aminouracil  (cytosol)
   Genes: SGL_RS13795

Subsystem: Cofactor and Prosthetic Group Biosynthesis